334413.6 (emmamglass/PATHGENN): Riboflavin metabolism
Organism: Finegoldia magna ATCC 29328
4 reactions and 3 genes.
The model file names no subsystems; reactions are grouped by the subsystem or pathway that their identifiers have in BiGG, VMH, KEGG or MetaCyc, so a group may be only a fragment of its pathway.
Identifiers like sga:GALLO_0351 are KEGG genes, often of other species, which seem to stand in for this genome's matching genes.

1. 5-amino-6-(5-phosphoribitylamino)uracil phosphatase (rxn31834_c), EC 3.1.3.-, 3.1.3.104
   5-Amino-6--5-phosphoribitylaminouracil + H2O -> 4--1-D-Ribitylamino-5-aminouracil + Phosphate  (cytosol)
   Genes: sga:GALLO_0351

2. ATP:riboflavin 5'-phosphotransferase (rxn32424_c), EC 2.7.1.26
   Riboflavin + ATP <-> ADP + FMN  (cytosol)
   Genes: sbr:SY1_23010 or fma:FMG_0763

3. ATP:FMN adenylyltransferase (rxn33129_c), EC 2.7.7.2
   ATP + FMN -> PPi + FAD  (cytosol)
   Genes: sbr:SY1_23010 or fma:FMG_0763

4. Fad Pyrophosphatase (rxn33436_c), EC 3.6.1.18, 3.6.1.9
   H2O + FAD -> AMP + FMN + 2 H+  (cytosol)

Genes: sga:GALLO_0351, sbr:SY1_23010, fma:FMG_0763